# Cardiolipin Biosynthesis CL(i-13:0/a-25:0/i-21:0/i-21:0)[rac] (SMP0551791)

Organism: Bos taurus
Category: Metabolite Pathway / Metabolic
Propagated by homology from SMP0372870

## Description
Cardiolipin (CL) is an important component of the inner mitochondrial membrane where it constitutes about 20% of the total lipid composition. It is essential for the optimal function of numerous enzymes that are involved in mitochondrial energy metabolism (Wikipedia). Cardiolipin biosynthesis occurs mainly in the mitochondria, but there also exists an alternative synthesis route for CDP-diacylglycerol that takes place in the endoplasmic reticulum. This second route may supplement this pathway. All membrane-localized enzymes are coloured dark green in the image. First, dihydroxyacetone phosphate (or glycerone phosphate) from glycolysis is used by the cytosolic enzyme glycerol-3-phosphate dehydrogenase [NAD(+)] to synthesize sn-glycerol 3-phosphate. Second, the mitochondrial outer membrane enzyme glycerol-3-phosphate acyltransferase esterifies an acyl-group to the sn-1 position of sn-glycerol 3-phosphate to form 1-acyl-sn-glycerol 3-phosphate (lysophosphatidic acid or LPA). Third, the enzyme 1-acyl-sn-glycerol-3-phosphate acyltransferase converts LPA into phosphatidic acid (PA or 1,2-diacyl-sn-glycerol 3-phosphate) by esterifying an acyl-group to the sn-2 position of the glycerol backbone. PA is then transferred to the inner mitochondrial membrane to continue cardiolipin synthesis. Fourth, magnesium-dependent phosphatidate cytidylyltransferase catalyzes the conversion of PA into CDP-diacylglycerol. Fifth, CDP-diacylglycerol--glycerol-3-phosphate 3-phosphatidyltransferase synthesizes phosphatidylglycerophosphate (PGP). Sixth, phosphatidylglycerophosphatase and protein-tyrosine phosphatase dephosphorylates PGP to form phosphatidylglycerol (PG). Last, cardiolipin synthase catalyzes the synthesis of cardiolipin by transferring a phosphatidyl group from a second CDP-diacylglycerol to PG. It requires a divalent metal cation cofactor.

## Proteins
Glycerol-3-phosphate dehydrogenase [NAD(+)], cytoplasmic (GPD1, Q5EA88); Glycerol-3-phosphate dehydrogenase [NAD(+)], cytoplasmic (GPD1, Q2HJE6); Phosphatidate cytidylyltransferase 2 (CDS2, A0JNC1); CDP-diacylglycerol--glycerol-3-phosphate 3-phosphatidyltransferase, mitochondrial (PGS1, Q2KJ28); Glycerol-3-phosphate acyltransferase; 1-Acyl-sn-glycerol-3-phosphate acyltransferase epsilon; Phosphatidylglycerophosphatase and protein-tyrosine phosphatase 1; Cardiolipin synthase

## Genes in the diagram
GPAM, AGPAT4, PTPMT1, CRLS1

## Metabolites
Anteisopentacosanoyl-CoA; CDP-DG(i-13:0/a-25:0); CDP-DG(i-21:0/i-21:0); Coenzyme A; Cytidine monophosphate; Cytidine triphosphate; Dihydroxyacetone phosphate; Glycerol 3-phosphate; Hydrogen Ion; Isotridecanoyl-CoA; LysoPA(i-13:0/0:0); NAD; NADH; PA(i-13:0/a-25:0); PG(16:0/16:0); PGP(i-13:0/a-25:0); Phosphate; Pyrophosphate; Water

## Reactions among these elements
1. Dihydroxyacetone phosphate + NADH => Glycerol 3-phosphate + NAD; catalyst: Glycerol-3-phosphate dehydrogenase [NAD(+)], cytoplasmic (GPD1)
2. Isotridecanoyl-CoA + Glycerol 3-phosphate => Coenzyme A + LysoPA(i-13:0/0:0); catalyst: Glycerol-3-phosphate acyltransferase
3. LysoPA(i-13:0/0:0) + Anteisopentacosanoyl-CoA => PA(i-13:0/a-25:0) + Coenzyme A; catalyst: 1-Acyl-sn-glycerol-3-phosphate acyltransferase epsilon
4. Cytidine triphosphate + PA(i-13:0/a-25:0) => Pyrophosphate + CDP-DG(i-13:0/a-25:0); catalyst: Phosphatidate cytidylyltransferase 2
5. CDP-DG(i-13:0/a-25:0) + Glycerol 3-phosphate => PGP(i-13:0/a-25:0) + Cytidine monophosphate; catalyst: CDP-diacylglycerol--glycerol-3-phosphate 3-phosphatidyltransferase, mitochondrial

## References
PMID 16305752, PMID 16276094, PMID 19393038